One subsystem of AGORA2 Helicobacter pylori GAM250T, a genome-scale metabolic model of Helicobacter pylori GAM250T, version 2.01: 4 reactions and 3 genes.
Reactions are grouped by the subsystem they have in other AGORA2 strains.

reaction | equation | compartment | EC | gene rule | PMID
Dimethylallyltranstransferase | Dimethylallyl diphosphate + Isopentenyl diphosphate → Geranyl diphosphate + Diphosphate | cytoplasm | 2.5.1.1 | unknown gene and HMPREF1412_RS07585 and unknown genes | -
Geranyltranstransferase | Geranyl diphosphate + Isopentenyl diphosphate → Farnesyl diphosphate + Diphosphate | cytoplasm | 2.5.1.10 | unknown genes and HMPREF1412_RS07585 and unknown gene) or HMPREF1412_RS07585 | -
Farnesyltranstransferase (Trans, Trans, Cis-Geranylgeranyl Diphosphate-Generating) | Farnesyl diphosphate + Isopentenyl diphosphate → Diphosphate + trans,trans,cis-Geranylgeranyl diphosphate | cytoplasm | 2.5.1.- | HMPREF1412_RS08050 | -
Squalene epoxidase (nad[c]) | H+ + NADH + O2 + squalene → (S)-2,3-epoxysqualene + H2O + NAD+ | cytoplasm | - | WP_001949231.1 | -

Genes: HMPREF1412_RS07585, HMPREF1412_RS08050, WP_001949231.1

Subsystem: Cholesterol metabolism